Tyrosine, Tryptophan, and Phenylalanine Metabolism in an organism or community that the file does not name
Subsystem of E3R11 (sirno/niche_expansion_data), a genome-scale metabolic model of an organism or community that the file does not name. It holds 20 reactions and 23 genes.
The model file names no subsystems; reactions are grouped by the subsystem or pathway that their identifiers have in BiGG, VMH, KEGG or MetaCyc, so a group may be only a fragment of its pathway.

1. 3-deoxy-D-arabino-heptulosonate 7-phosphate synthetase, EC 2.5.1.54
   D-Erythrose 4-phosphate + H2O + Phosphoenolpyruvate => 2-Dehydro-3-deoxy-D-arabino-heptonate 7-phosphate + Phosphate  (cytosol)
   Genes: SEED_fig_6666666_304704_peg_1650 or SEED_fig_6666666_304704_peg_2565 or SEED_fig_6666666_304704_peg_4499

2. 3-dehydroquinate synthase, EC 4.2.3.4
   2-Dehydro-3-deoxy-D-arabino-heptonate 7-phosphate => 3-Dehydroquinate + Phosphate  (cytosol)
   Genes: SEED_fig_6666666_304704_peg_2055

3. 3-dehydroquinate dehydratase, irreversible, EC 4.2.1.10
   3-Dehydroquinate => 3-Dehydroshikimate + H2O  (cytosol)
   Genes: SEED_fig_6666666_304704_peg_1238

4. Shikimate dehydrogenase, EC 1.1.1.282
   3-Dehydroshikimate + H+ + NADPH <=> NADP+ + Shikimate  (cytosol)
   Genes: SEED_fig_6666666_304704_peg_1056

5. Shikimate kinase, EC 2.7.1.71
   ATP + Shikimate => ADP + H+ + Shikimate 5-phosphate  (cytosol)
   Genes: SEED_fig_6666666_304704_peg_2054

6. 3-phosphoshikimate 1-carboxyvinyltransferase, EC 2.5.1.19
   Phosphoenolpyruvate + Shikimate 5-phosphate <=> 5-O-(1-Carboxyvinyl)-3-phosphoshikimate + Phosphate  (cytosol)
   Genes: SEED_fig_6666666_304704_peg_3613

7. Chorismate synthase, EC 4.2.3.5
   5-O-(1-Carboxyvinyl)-3-phosphoshikimate => Chorismate + Phosphate  (cytosol)
   Genes: SEED_fig_6666666_304704_peg_830

8. Anthranilate synthase, EC 4.1.3.27
   Chorismate + L-Glutamine => Anthranilate + L-Glutamate + H+ + Pyruvate  (cytosol)
   Genes: SEED_fig_6666666_304704_peg_1258 or SEED_fig_6666666_304704_peg_4043 or SEED_fig_6666666_304704_peg_56 or (SEED_fig_6666666_304704_peg_54 and SEED_fig_6666666_304704_peg_56)

9. Anthranilate phosphoribosyltransferase, EC 2.4.2.18
   Anthranilate + 5-Phospho-alpha-D-ribose 1-diphosphate => Diphosphate + N-(5-Phospho-D-ribosyl)anthranilate  (cytosol)
   Genes: SEED_fig_6666666_304704_peg_56

10. Phosphoribosylanthranilate isomerase (irreversible), EC 5.3.1.24
   N-(5-Phospho-D-ribosyl)anthranilate => 1-(2-Carboxyphenylamino)-1-deoxy-D-ribulose 5-phosphate  (cytosol)
   Genes: SEED_fig_6666666_304704_peg_57

11. Indole-3-glycerol-phosphate synthase, EC 4.1.1.48
   1-(2-Carboxyphenylamino)-1-deoxy-D-ribulose 5-phosphate + H+ => C'-(3-Indolyl)-glycerol 3-phosphate + CO2 + H2O  (cytosol)
   Genes: SEED_fig_6666666_304704_peg_57

12. Tryptophan synthase (indoleglycerol phosphate), EC 4.2.1.20
   C'-(3-Indolyl)-glycerol 3-phosphate + L-Serine => Glyceraldehyde 3-phosphate + H2O + L-Tryptophan  (cytosol)
   Genes: SEED_fig_6666666_304704_peg_58 and SEED_fig_6666666_304704_peg_59

13. Tryptophan synthase (indoleglycerol phosphate), EC 4.2.1.20
   C'-(3-Indolyl)-glycerol 3-phosphate => Glyceraldehyde 3-phosphate + Indole  (cytosol)
   Genes: SEED_fig_6666666_304704_peg_58 and SEED_fig_6666666_304704_peg_59

14. Tryptophan synthase (indole), EC 4.2.1.20
   Indole + L-Serine => H2O + L-Tryptophan  (cytosol)
   Genes: SEED_fig_6666666_304704_peg_58 and SEED_fig_6666666_304704_peg_59

15. Phenylalanine transaminase, EC 2.6.1.9
   2-Oxoglutarate + L-Phenylalanine <=> L-Glutamate + Phenylpyruvate  (cytosol)
   Genes: SEED_fig_6666666_304704_peg_1084 or SEED_fig_6666666_304704_peg_2908 or SEED_fig_6666666_304704_peg_34 or SEED_fig_6666666_304704_peg_36

16. Tyrosine transaminase, EC 2.6.1.1, 2.6.1.5, 2.6.1.57
   2-Oxoglutarate + L-Tyrosine <=> 3-(4-Hydroxyphenyl)pyruvate + L-Glutamate  (cytosol)
   Genes: SEED_fig_6666666_304704_peg_2908 or SEED_fig_6666666_304704_peg_34 or SEED_fig_6666666_304704_peg_36

17. Chorismate mutase, EC 5.4.99.5
   Chorismate => Prephenate  (cytosol)
   Genes: SEED_fig_6666666_304704_peg_4500 or SEED_fig_6666666_304704_peg_4508

18. Prephenate dehydrogenase, EC 1.3.1.12
   NAD+ + Prephenate => 3-(4-Hydroxyphenyl)pyruvate + CO2 + NADH  (cytosol)
   Genes: SEED_fig_6666666_304704_peg_4500

19. Prephenate dehydratase, EC 4.2.1.91
   H+ + Prephenate => CO2 + H2O + Phenylpyruvate  (cytosol)
   Genes: SEED_fig_6666666_304704_peg_4508

20. Phospho-L-tyrosine phosphatase (periplasmic)
   H2O + Phosphotyrosine => Phosphate + L-Tyrosine  (periplasm)
   Genes: SEED_fig_6666666_304704_peg_3769

Genes: SEED_fig_6666666_304704_peg_56, SEED_fig_6666666_304704_peg_1258, SEED_fig_6666666_304704_peg_4043, SEED_fig_6666666_304704_peg_54, SEED_fig_6666666_304704_peg_4500, SEED_fig_6666666_304704_peg_4508, SEED_fig_6666666_304704_peg_830, SEED_fig_6666666_304704_peg_1650, SEED_fig_6666666_304704_peg_2565, SEED_fig_6666666_304704_peg_4499, SEED_fig_6666666_304704_peg_2055, SEED_fig_6666666_304704_peg_1238, SEED_fig_6666666_304704_peg_57, SEED_fig_6666666_304704_peg_1084, SEED_fig_6666666_304704_peg_2908, SEED_fig_6666666_304704_peg_34, SEED_fig_6666666_304704_peg_36, SEED_fig_6666666_304704_peg_3613, SEED_fig_6666666_304704_peg_1056, SEED_fig_6666666_304704_peg_2054, SEED_fig_6666666_304704_peg_58, SEED_fig_6666666_304704_peg_59, SEED_fig_6666666_304704_peg_3769